One subsystem of Gut microbiome atlas model msp_1365, a genome-scale metabolic model of Megasphaera sp. UBA1696 (metagenomic species pangenome msp_1365): 18 reactions.
The model file names no subsystems; reactions are grouped by the subsystem or pathway that their identifiers have in BiGG, VMH, KEGG or MetaCyc, so a group may be only a fragment of its pathway.

- L-Serine + indol => H2O + L-Tryptophan in the cytosol. L-Serine hydro-lyase (adding indoleglycerol-phosphate) (EC 4.2.1.20), no gene assigned.
- H+ + Pretyrosine => H2O + CO2 + L-Phenylalanine in the cytosol. L-Arogenate hydro-lyase (decarboxylating) (EC 4.2.1.51, 4.2.1.91), no gene assigned.
- Oxaloacetate + Pretyrosine <=> L-Aspartate + Prephenate in the cytosol. L-Aspartate:2-oxoglutarate aminotransferase (EC 2.6.1.57, 2.6.1.78), no gene assigned.
- H+ + Prephenate => H2O + CO2 + Phenylpyruvate in the cytosol. Prephenate hydro-lyase (decarboxylating) (EC 4.2.1.51, 4.2.1.91), no gene assigned.
- NAD + Prephenate => NADH + CO2 + p-hydroxyphenylpyruvate in the cytosol. Prephenate:NAD+ oxidoreductase(decarboxylating) (EC 1.3.1.12, 1.3.1.43, 1.3.1.52), no gene assigned.
- H2O + Phosphoenolpyruvate + D-Erythrose4-phosphate => Phosphate + H+ + DAHP in the cytosol. Phosphoenolpyruvate:D-erythrose-4-phosphate (EC 2.5.1.54, 4.1.2.15), no gene assigned.
- DAHP => Phosphate + H+ + 5-Dehydroquinate in the cytosol. 2-Dehydro-3-deoxy-D-arabino-heptonate 7-phosphate phosphate-lyase (EC 4.2.3.4, 4.6.1.3), no gene assigned.
- 5-Dehydroquinate => H2O + 3-Dehydroshikimate in the cytosol. 3-Dehydroquinate hydro-lyase (EC 4.2.1.10), no gene assigned.
- Glyceraldehyde3-phosphate + indol => Indoleglycerol phosphate in the cytosol. (1S,2R)-1-C-(indol-3-yl)glycerol 3-phosphate (EC 4.1.2.8, 4.2.1.20), no gene assigned.
- ATP + Shikimate => ADP + 3-phosphoshikimate in the cytosol. ATP:shikimate 3-phosphotransferase (EC 2.7.1.71), no gene assigned.
- Phosphoenolpyruvate + 3-phosphoshikimate <=> Phosphate + H+ + 5-O--1-Carboxyvinyl-3-phosphoshikimate in the cytosol. Phosphoenolpyruvate:3-phosphoshikimate (EC 2.5.1.19), no gene assigned.
- 5-O--1-Carboxyvinyl-3-phosphoshikimate => Phosphate + H+ + Chorismate in the cytosol. 5-O-(1-Carboxyvinyl)-3-phosphoshikimate phosphate-lyase (EC 4.2.3.5), no gene assigned.
- NH3 + Chorismate => H2O + Pyruvate + H+ + Anthranilate in the cytosol. Chorismate pyruvate-lyase (amino-accepting) (EC 4.1.3.27), no gene assigned.
- Anthranilate + PRPP => PPi + N-5-phosphoribosyl-anthranilate in the cytosol. N-(5-Phospho-D-ribosyl)anthranilate:pyrophosphate (EC 2.4.2.18), no gene assigned.
- N-5-phosphoribosyl-anthranilate <=> 1-(2-carboxyphenylamino)-1-deoxyribulose 5-phosphate in the cytosol. N-(5-Phospho-beta-D-ribosyl)anthranilate ketol-isomerase (EC 5.3.1.24), no gene assigned.
- H+ + 1-(2-carboxyphenylamino)-1-deoxyribulose 5-phosphate => H2O + CO2 + Indoleglycerol phosphate in the cytosol. 1-(2-Carboxyphenylamino)-1-deoxy-D-ribulose-5-phosphate (EC 4.1.1.48), no gene assigned.
- L-Glutamine + Chorismate => Pyruvate + L-Glutamate + H+ + Anthranilate in the cytosol. Chorismate pyruvate-lyase (amino-accepting) (EC 4.1.3.27), no gene assigned.
- Chorismate => Prephenate in the cytosol. Chorismate pyruvatemutase (EC 5.4.99.5), no gene assigned.

Subsystem: Phenylalanine, tyrosine and tryptophan biosynthesis